One subsystem of AGORA2 Bacillus cereus NC7401, a genome-scale metabolic model of Bacillus cereus NC7401, version 2.01: 13 reactions and 24 genes.

1. Acetyl-CoA:acetoacetyl-CoA transferase, reversible, EC 2.8.3.8
   Acetoacetyl-CoA + Acetate ⇌ Acetoacetate + Acetyl-CoA  (cytosol)
   Genes: BCN_RS11410 and BCN_RS11415
   MetaNetX MNXR340

2. (R)-3-Hydroxybutanoate:NAD+ oxidoreductase, EC 1.1.1.30
   (R)-3-hydroxybutyrate + NAD+ ⇌ Acetoacetate + H+ + NADH  (cytosol)
   Genes: BCN_RS19880 or WP_000258438.1
   MetaNetX MNXR943

3. acetoin dehydrogenase complex, EC 2.3.1.190
   (R)-Acetoin + CoA + NAD+ ⇌ Acetaldehyde + Acetyl-CoA + H+ + NADH  (cytosol)
   Genes: BCN_RS13415 and BCN_RS13425 and BCN_RS13430 and BCN_RS13420
   MetaNetX MNXR9077

4. Acetyl-CoA:butyrate-CoA transferase, reversible, EC 2.8.3.8
   Acetate + Butanoyl-CoA ⇌ Acetyl-CoA + Butyrate  (cytosol)
   Genes: BCN_RS11415 and BCN_RS11410
   MetaNetX MNXR980

5. Butyrate kinase, reversible, EC 2.7.2.7
   ATP + Butyrate ⇌ ADP + Butanoyl phosphate  (cytosol)
   Genes: BCN_RS20575 or WP_000115774.1
   MetaNetX MNXR6040

6. acetolactate decarboxylase, EC 4.1.1.5
   (S)-2-Acetolactate + H+ → (R)-Acetoin + CO2  (cytosol)
   Genes: WP_000215015.1 or BCN_RS04800
   MetaNetX MNXR79588

7. R R butanediol dehydrogenase, EC 1.1.1.4
   R R 2 3 Butanediol + NAD+ ⇌ (R)-Acetoin + H+ + NADH  (cytosol)
   Genes: BCN_RS03630
   MetaNetX MNXR79587

8. Glutaconyl-1-CoA carboxy-lyase
   Glutaconoyl-CoA ⇌ crotonoyl-CoA(4-) + CO2  (cytosol)
   Genes: WP_002027713.1

9. acyl-CoA dehydrogenase (butanoyl-CoA), EC 1.3.8.1
   crotonoyl-CoA(4-) + H+ + NADH ⇌ Butanoyl-CoA + NAD+  (cytosol)
   Genes: BCN_RS24770 or BCN_RS26530 or BCN_RS14890 or BCN_RS26525 or BCN_RS11650
   MetaNetX MNXR410

10. acyl-CoA dehydrogenase (butanoyl-CoA)
   Butanoyl-CoA + FAD → crotonoyl-CoA(4-) + FADH2  (cytosol)
   Genes: BCN_RS12380

11. Hydroxymethylglutaryl-CoA lyase, EC 4.1.3.4
   Hydroxymethylglutaryl-CoA → Acetoacetate + Acetyl-CoA  (cytosol)
   Genes: BCN_RS12395 or WP_000775430.1
   MetaNetX MNXR2984

12. acetoacetyl-CoA reductase reversible
   Acetoacetyl-CoA + H+ + NADPH → (S)-3-hydroxybutanoyl-CoA(4-) + NADP+  (cytosol)
   Genes: (BCN_RS26535 or WP_000538851.1) or (BCN_RS26535 or WP_000538851.1)

13. (S,S)-Butane-2,3-diol:NAD+ oxidoreductase, EC 1.1.1.76
   (S,S)-2,3-Butanediol + NAD+ ⇌ (S)-Acetoin + H+ + NADH  (cytosol)
   Genes: BCN_RS03630
   MetaNetX MNXR7182

Subsystem: Butanoate metabolism